Methanobrevibacter ruminantium M1 (igem-waterloo/uwaterloo-igem-2024): genome-scale metabolic model of Methanobrevibacter ruminantium M1
File M_Methanobrevibacter_ruminantium_M1__44____32__AGORA__32__version__32__1__46__03.sbml in the GitHub repository igem-waterloo/uwaterloo-igem-2024.

The model has 946 reactions, 940 metabolites and 387 genes. Metabolites by compartment: cytoplasm 834, extracellular 106.

Subsystems (reactions, genes):
- Exchange/demand reaction: 113, 29
- Transport, extracellular: 110, 26
- Fatty acid synthesis: 97, 6
- Glycerophospholipid metabolism: 86, 7
- Nucleotide interconversion: 48, 17
- Cell wall biosynthesis: 42, 21
- Vitamin B12 metabolism: 30, 20
- Lipopolysaccharide biosynthesis: 29, 2
- Valine, leucine, and isoleucine metabolism: 23, 14
- Glycolysis/gluconeogenesis: 18, 19
- Peptide metabolism: 18, 2
- Methionine and cysteine metabolism: 16, 12
- NAD metabolism: 15, 11
- Methane metabolism: 14, 30
- Citric acid cycle: 13, 19
- Arginine and proline metabolism: 11, 12
- Glycine, serine, alanine, and threonine metabolism: 11, 13
- Pyrimidine synthesis: 11, 12
- Histidine metabolism: 11, 12
- Aminosugar metabolism: 10, 10
- Purine synthesis: 10, 13
- Tryptophan metabolism: 9, 9
- Folate metabolism: 9, 3
- Pentose phosphate pathway: 9, 7
- Pyruvate metabolism: 8, 13
- Fatty acid oxidation: 8, 1
- CoA synthesis: 8, 6
- Terpenoid backbone biosynthesis: 8, 1
- Phenylalanine metabolism: 8, 8
- Pyrimidine catabolism: 8, 6
- Vitamin B6 metabolism: 7, 3
- Ubiquinone and other terpenoid-quinone biosynthesis: 7, 1
- Vitamin B2 metabolism: 7, 4
- Glutamate metabolism: 7, 6
- Thiamine metabolism: 7, 5
- Lysine metabolism: 6, 4
- Propanoate metabolism: 6, 5
- Urea cycle: 6, 5
- Alanine and aspartate metabolism: 6, 7
- Biotin metabolism: 5, 5
- Tyrosine metabolism: 4, 8
- Glutathione metabolism: 4, 4
- Cholesterol metabolism: 4, 2
- Glyoxylate and dicarboxylate metabolism: 4, 8
- Heme synthesis: 4, 4
- Squalene and cholesterol synthesis: 4, 4
- Unassigned: 4, 3
- Purine catabolism: 3, 2
- beta-Alanine metabolism: 3, 2
- Nucleotide salvage pathway: 3, 2
- Reactions with no subsystem: 3, 1
- Fructose and mannose metabolism: 3, 5
- Sulfur metabolism: 3, 3
- Benzoate degradation: 2, 2
- Pentose and glucuronate interconversions: 2, 4
- Starch and sucrose metabolism: 2, 2
- Nucleotide sugar metabolism: 2, 5
- Galactose metabolism: 2, 4
- tRNA Charging: 2, 2
- Miscellaneous: 2, 1
- Nitrogen metabolism: 2, 2
- Ascorbate and aldarate metabolism: 1, 3
- Tetrahydrobiopterin metabolism: 1, 2
- Others: 1, 1
- Inositol phosphate metabolism: 1, 1
- Butanoate metabolism: 1, 1
- Oxidative phosphorylation: 1, 1
- Vitamin A metabolism: 1, 2
- ROS detoxification: 1, 1
- Bile acid synthesis: 1, 2

Biomass reaction biomass246: 0.0030965 10-Formyltetrahydrofolate + 0.0030965 2-Demethylmenaquinone 8 + 0.0030965 5-Methyltetrahydrofolate + 0.0030965 acyl carrier protein + 0.025011 Peptidoglycan polymer (n subunits) + 0.0030965 Adenosylcobalamin + 0.42793 L-alanine + 0.0030965 S-Adenosyl-L-methionine + 0.2467 L-argininium(1+) + 0.20083 L-asparagine + 0.20083 L-aspartate(1-) + 40.1102 ATP + 0.0030965 calcium(2+) + 0.0030965 Chloride + 0.010648 cardiolipin (tetraoctadecanoyl, n-C18:0) + 0.010648 cardiolipin (14-methyl-hexadecanoyl, anteiso-C17) + 0.010648 cardiolipin (15-methyl-hexadecanoyl, iso-C17) + 0.0030965 Coenzyme A + 0.0030965 Co2+ + 0.025011 core oligosaccharide lipid A + 0.084104 CTP + 0.0030965 Cu2+ + 0.076146 L-cysteine + 0.021587 dATP + 0.01046 dCTP + 0.01046 dGTP + DNA replication + 0.021587 dTTP + 0.0030965 Flavin adenine dinucleotide oxidized + 0.0030965 Fe2+ + 0.0030965 Fe3+ + 0.21909 L-glutamine + 0.21909 L-glutamate(1-) + 0.50987 Glycine + 0.0030965 Reduced glutathione + 0.13541 GTP + 35.5403 Water + 0.079264 L-histidine + 0.2418 L-isoleucine + 0.0030965 potassium + 0.37539 L-leucine + 0.28544 L-lysinium(1+) + 0.1278 L-methionine + 0.0030965 magnesium + 0.0030965 Mn2+ + 0.0030965 Menaquinone 8 + 0.0030965 Nicotinamide adenine dinucleotide + 0.0030965 Nicotinamide adenine dinucleotide phosphate + 0.010648 phosphatidylethanolamine (dioctadecanoyl, n-C18:0) + 0.010648 Phosphatidylethanolamine (14-methyl-hexadecanoyl, anteiso-C17) + 0.010648 Phosphatidylethanolamine (15-methyl-hexadecanoyl, iso-C17) + 0.010648 Phosphatidylglycerol (dioctadecanoyl, n-C18:0) + 0.010648 Phosphatidylglycerol (14-methyl-hexadecanoyl, anteiso-C17) + 0.010648 Phosphatidylglycerol (15-methyl-hexadecanoyl, iso-C17) + 0.15452 L-phenylalanine + 0.0030965 Protoheme + 0.18435 L-proline + Protein biosynthesis + 0.0030965 Putrescine + 0.0030965 Pyridoxal 5-phosphate + 0.0030965 Ubiquinone-8 + 0.0030965 Riboflavin + RNA transcription + 0.17946 L-serine + 0.0030965 Siroheme + 0.0030965 sulfate + 0.0030965 Spermidine + 0.0030965 5,6,7,8-Tetrahydrofolate + 0.0030965 Thiamine diphosphate + 0.21107 L-threonine + 0.047202 L-tryptophan + 0.12068 L-tyrosine + 0.025011 Undecaprenyl diphosphate + 0.090832 UTP + 0.35223 L-valine + 0.0030965 Zinc => 0.025011 Peptidoglycan polymer (n-1 subunits) + 40 ADP + 0.0030965 apoprotein + Produced biomass + 0.0030965 Cobinamide + 0.0030965 5,6-Dimethylbenzimidazole + 40 proton + 39.9969 hydrogenphosphate + 0.48461 Diphosphate